One subsystem of 1637509.0 (lanl/friendlyNets), a genome-scale metabolic model of Acinetobacter sp. N54.MGS-139: 3 reactions and 3 genes.
The model file names no subsystems; reactions are grouped by the subsystem or pathway that their identifiers have in BiGG, VMH, KEGG or MetaCyc, so a group may be only a fragment of its pathway.

reaction | equation | compartment | EC | gene rule | PMID
ATP:acetate phosphotransferase | ATP + Acetate <=> Acetylphosphate + ADP | cytosol | 2.7.2.1, 2.7.2.15 | WP_032005610.1 | -
acetyl-CoA:phosphate acetyltransferase | Phosphate + Acetyl-CoA <=> CoA + Acetylphosphate | cytosol | 2.3.1.8 | WP_032005611.1 | -
Taurine, 2-oxoglutarate:O2 oxidoreductase (sulfite-forming) | O2 + 2-Oxoglutarate + Taurine => CO2 + Succinate + Sulfite + Aminoacetaldehyde | cytosol | 1.14.11.17 | WP_017481614.1 | -

Genes: WP_032005610.1, WP_032005611.1, WP_017481614.1

Subsystem: Taurine and hypotaurine metabolism